NAD Metabolism in an organism or community that the file does not name
Subsystem of B2M06 (sirno/niche_expansion_data), a genome-scale metabolic model of an organism or community that the file does not name. It holds 7 reactions and 5 genes.
The model file names no subsystems; reactions are grouped by the subsystem or pathway that their identifiers have in BiGG, VMH, KEGG or MetaCyc, so a group may be only a fragment of its pathway.

reaction | equation | compartment | EC | gene rule | PMID
Nicotinate-mononucleotide adenylyltransferase | ATP + Deamino-NAD+ + L-Glutamine + H2O → AMP + L-Glutamate + H+ + NAD+ + Diphosphate | cytosol | 6.3.5.1 | SEED_fig_6666666_289159_peg_1659 | -
Nicotinate D-ribonucleotide synthase (ATP) | ATP + Nicotinate D-ribonucleoside → ADP + H+ + Nicotinate D-ribonucleotide | cytosol | 2.7.1.173 | SEED_fig_6666666_289159_peg_2958 | -
5'-nucleotidase | H2O + Nicotinate D-ribonucleotide → Phosphate + Nicotinate D-ribonucleoside | cytosol | 3.1.3.5 | SEED_fig_6666666_289159_peg_2278 | -
Nicotinamide ribonucleotide phosphohydrolase | H2O + NMN → Phosphate + N Ribosylnicotinamide C11H15N2O5 | cytosol | 3.1.3.5 | SEED_fig_6666666_289159_peg_2278 or SEED_fig_6666666_289159_peg_2958 | -
Purine nucleoside phosphorylase | Phosphate + N Ribosylnicotinamide C11H15N2O5 ⇌ H+ + Nicotinamide + Alpha-D-Ribose 1-phosphate | cytosol | 2.4.2.1 | SEED_fig_6666666_289159_peg_2295 | -
NMN synthetase | H+ + Nicotinamide + 5-Phospho-alpha-D-ribose 1-diphosphate → NMN + Diphosphate | cytosol | 2.4.2.12 | SEED_fig_6666666_289159_peg_3237 | -
Nucleotide phosphatase | H+ + Nicotinate + Alpha-D-Ribose 1-phosphate → Phosphate + Nicotinate D-ribonucleoside | cytosol | 2.4.2.1 | SEED_fig_6666666_289159_peg_2295 | -